A KEGG organism pathway
Organism: Ehrlichia chaffeensis Saint Vincent (Prokaryotes > Bacteria > Alphaproteobacteria > Ehrlichia)
Genes are placed on KEGG's reference pathway by orthology. The organism may not use every step.

Genes:
- ECHSTV_0107: D-alanyl-D-alanine carboxypeptidase family protein [K07258; EC 3.4.16.4]
- ECHSTV_0427: hypothetical protein [K12551; EC 2.4.99.28]

Name of this pathway: Peptidoglycan biosynthesis - Ehrlichia chaffeensis Saint Vincent
KEGG pathway echv00550
Class: Metabolism > Glycan biosynthesis and metabolism
